A KEGG organism pathway
Organism: Afipia carboxidovorans OM5 (Mississippi) (Prokaryotes > Bacteria > Alphaproteobacteria > Afipia)
Genes are placed on KEGG's reference pathway by orthology. The organism may not use every step.

Reaction sequence 1 (genes listed for only part of it):
1) D-Glucose 1-phosphate => UDP-glucose. UTP + D-Glucose 1-phosphate <=> Diphosphate + UDP-glucose (R00289, EC 2.7.7.9). Catalysed by UTP--glucose-1-phosphate uridylyltransferase: galU (OCAR_4934).
2) UDP-glucose => Amylose. UDP-glucose + Amylose <=> UDP + Amylose (R00292, EC 2.4.1.11). Catalysed by glycogen synthase: OCAR_7080.
3) From the substrate of step 1: D-Glucose 1-phosphate => ADP-glucose. Reaction R00948. No gene is listed for this step.
4) ADP-glucose => Amylose. Reaction R02421. No gene is listed for this step.
5) Amylose <=> Starch (R02110, EC 2.4.1.18). Catalysed by 1,4-alpha-glucan branching enzyme: glgB (OCAR_7065).

Reaction sequence 2 (genes listed for only part of it):
1) D-Glucose 1-phosphate => ADP-glucose. Reaction R00948. No gene is listed for this step.
2) ADP-glucose => Amylose. Reaction R02421. No gene is listed for this step.
3) Amylose => Starch. Reaction R02110 (glgB), as in step 5 of reaction sequence 1.
4) Starch => Maltodextrin. Starch + n H2O <=> (n+1) Maltodextrin (R11261, EC 3.2.1.68). Catalysed by isoamylase: glgX (OCAR_7066).
5) Maltodextrin <=> 1-alpha-D-[(1->4)-alpha-D-Glucosyl](n-1)-alpha-D-glucopyranoside (R01824, EC 5.4.99.15). Catalysed by (1->4)-alpha-D-glucan 1-alpha-D-glucosylmutase: treY (OCAR_7068).
6) 1-alpha-D-[(1->4)-alpha-D-Glucosyl](n-1)-alpha-D-glucopyranoside => alpha,alpha-Trehalose. 1-alpha-D-[(1->4)-alpha-D-Glucosyl](n-1)-alpha-D-glucopyranoside + H2O <=> alpha,alpha-Trehalose + Maltodextrin (R11256, EC 3.2.1.141). Catalysed by maltooligosyltrehalose trehalohydrolase: treZ (OCAR_7067).

Reaction sequence 3:
1) Starch => D-Glucose 1-phosphate. Starch + Orthophosphate <=> Amylose + D-Glucose 1-phosphate (R02111, EC 2.4.1.1). Catalysed by glycogen phosphorylase: OCAR_4453; 4-alpha-glucanotransferase: malQ (OCAR_7061).
2) D-Glucose 1-phosphate <=> D-Glucose 6-phosphate (R08639, EC 5.4.2.2). Catalysed by phosphomannomutase / phosphoglucomutase: OCAR_7560.

Further reactions:
- D-Glucose 1-phosphate => CDP-glucose. CTP + D-Glucose 1-phosphate <=> Diphosphate + CDP-glucose (R00956, EC 2.7.7.33). Catalysed by glucose-1-phosphate cytidylyltransferase: rfbF (OCAR_4619).
- D-Glucose => D-Glucose 6-phosphate. ATP + D-Glucose <=> ADP + D-Glucose 6-phosphate (R00299, EC 2.7.1.2). Catalysed by glucokinase: glk (OCAR_5354).
- D-Glucose 6-phosphate <=> D-Fructose 6-phosphate (R00771, EC 5.3.1.9). Catalysed by transaldolase / glucose-6-phosphate isomerase: OCAR_5070.
- UDP-glucose + D-Glucose 6-phosphate => alpha,alpha'-Trehalose 6-phosphate. UDP-glucose + alpha-D-Glucose 6-phosphate <=> UDP + alpha,alpha'-Trehalose 6-phosphate (R02737, EC 2.4.1.15). Catalysed by trehalose 6-phosphate synthase: otsA (OCAR_4614).
- alpha,alpha'-Trehalose 6-phosphate => alpha,alpha-Trehalose. alpha,alpha'-Trehalose 6-phosphate + H2O <=> alpha,alpha-Trehalose + Orthophosphate (R02778, EC 3.1.3.12). Catalysed by trehalose 6-phosphate phosphatase: otsB (OCAR_4613).
- alpha-Maltose 1-phosphate => Amylose. alpha-Maltose 1-phosphate + Amylose(n) <=> Orthophosphate + Amylose(n+2) (R09994, EC 2.4.99.16). Catalysed by starch synthase (maltosyl-transferring): OCAR_7063.
- Maltose => D-Glucose + Amylose. Amylose + n D-Glucose <=> n Maltose (R05196, EC 2.4.1.25). Catalysed by 4-alpha-glucanotransferase: malQ.

Compounds on the reference map, across all species:
UDP-glucose; D-Glucose; D-Fructose 6-phosphate; Sucrose; D-Glucose 6-phosphate; D-Fructose; D-Glucose 1-phosphate; Cellobiose; Maltose; Isomaltose; Starch; Dextran; GDP-glucose; ADP-glucose; CDP-glucose; beta-D-Glucose 1-phosphate; alpha,alpha'-Trehalose 6-phosphate; Amylose; Dextrin; Cellulose; beta-D-Glucoside; 1,3-beta-D-Glucan; Cyclomaltodextrin; alpha,alpha-Trehalose; alpha-D-Glucose 1,6-bisphosphate; Levanbiose; Cellodextrin; Maltodextrin; Sucrose 6'-phosphate; Maltose 6'-phosphate; (2,1-beta-D-Fructosyl)n; 6-Phospho-beta-D-glucosyl-(1,4)-D-glucose; 3-Ketosucrose; Levan; 1-alpha-D-[(1->4)-alpha-D-Glucosyl](n-1)-alpha-D-glucopyranoside; Sucrose 6-phosphate; alpha-Maltose 1-phosphate

Name of this pathway: Starch and sucrose metabolism - Afipia carboxidovorans OM5 (Mississippi)
KEGG pathway oca00500
Class: Metabolism > Carbohydrate metabolism

Modules complete in this genome:
- Glycogen biosynthesis, glucose-1P => glycogen/starch (M00854)

Related pathways:
- Glycolysis / Gluconeogenesis; Mycolic acid biosynthesis; Amino sugar and nucleotide sugar metabolism
